BC07_57 (blhansen/GEM_method_review): genome-scale metabolic model of an organism or community that the file does not name
File BC07_57.xml in the GitHub repository blhansen/GEM_method_review.

The model has 1130 reactions, 997 metabolites and 674 genes. Metabolites by compartment: cytoplasm 363, endoplasmic reticulum 139, extracellular space 135, Golgi apparatus 103, mitochondrion 99, lysosome 91, peroxisome 53, nucleus 13, mitochondrial intermembrane space 1.
The model file names no subsystems; reactions are grouped by the subsystem or pathway that their identifiers have in BiGG, VMH, KEGG or MetaCyc, so a group may be only a fragment of its pathway.

Subsystems (reactions, genes):
- Transport, extracellular: 154, 103
- Keratan sulfate degradation: 74, 10
- Reactions with no subsystem: 64, 71
- Exchange/demand reaction: 64, 0
- Keratan sulfate biosynthesis: 59, 21
- Exchange and demand reactions: 55, 0
- N-Glycan biosynthesis: 41, 17
- Transport, Mitochondrial: 37, 17
- Transport, Endoplasmic Reticular: 37, 2
- Fatty acid oxidation: 34, 24
- Fatty acid synthesis: 29, 10
- Transport: 27, 20
- Transport, Peroxisomal: 27, 2
- Transport, Lysosomal: 26, 1
- EICOSANOID METABOLISM: 23, 12
- Transport, Golgi Apparatus: 19, 6
- Nucleotide Salvage Pathway: 15, 41
- Cholesterol metabolism: 14, 10
- Ubiquinone Biosynthesis: 13, 4
- Alternate Carbon Metabolism: 13, 34
- Glycolysis / Gluconeogenesis: 12, 32
- Transport, Nuclear: 12, 0
- Sphingolipid metabolism: 11, 16
- Fatty acid activation: 11, 6
- Starch and sucrose metabolism: 10, 19
- Glycerophospholipid metabolism: 10, 22
- Fatty acid elongation: 10, 6
- Fructose and mannose metabolism: 10, 17
- Folate Metabolism: 10, 8
- Nucleotides: 9, 11
- Tyrosine metabolism: 8, 7
- N-Glycan Degradation: 8, 10
- Cysteine Metabolism: 7, 8
- VITAMIN A METABOLISM: 7, 8
- O-Glycan biosynthesis: 7, 20
- Steroid Metabolism: 7, 7
- Bile acid synthesis: 7, 8
- Carnitine shuttle: 6, 4
- ROS Detoxification: 6, 3
- ANDROGEN AND ESTROGEN SYNTHESIS AND METABOLISM: 6, 3
- Fatty Acid Metabolism: 5, 3
- Pyruvate metabolism: 5, 16
- Cofactor and Prosthetic Group Biosynthesis: 5, 4
- Fatty acid oxidation, peroxisome: 5, 6
- Histidine metabolism: 5, 7
- Oxidative Phosphorylation: 5, 78
- Pentose phosphate pathway: 5, 6
- Drug metabolism: 5, 1
- Citric Acid Cycle: 4, 6
- Methionine and cysteine metabolism: 4, 9
- Glycine, serine and threonine metabolism: 3, 1
- Aminosugar metabolism: 3, 2
- Purine and Pyrimidine Biosynthesis: 3, 3
- Steroid biosynthesis: 3, 4
- Triacylglycerol Synthesis: 3, 10
- Glyoxylate and dicarboxylate metabolism: 3, 10
- Urea cycle/amino group metabolism: 3, 3
- Cell Envelope Biosynthesis: 3, 6
- Glutamate metabolism: 3, 4
- Arginine and proline metabolism: 3, 2
- Squalene and cholesterol synthesis: 3, 3
- Bile Acid Biosynthesis: 2, 2
- Pentose and glucuronate interconversions: 2, 3
- R Group Synthesis: 2, 0
- Alanine and Aspartate Metabolism: 2, 2
- Pyrimidine catabolism: 2, 1
- Galactose metabolism: 2, 3
- Glycine and Serine Metabolism: 2, 1
- Glutathione metabolism: 2, 6
- CoA Catabolism: 2, 4
- Purine catabolism: 2, 3
- COA SYNTHESIS: 2, 6
- Pyrimidine synthesis: 2, 1
- Purine synthesis: 2, 0
- Secondary transporters: 2, 1
- Propanoate metabolism: 1, 6
- Membrane Lipid Metabolism: 1, 2
- Murein Recycling: 1, 1
- Aminosugars metabolism: 1, 1
- Methylglyoxal Metabolism: 1, 3
- Tyrosine, Tryptophan, and Phenylalanine Metabolism: 1, 1
- Nucleotide Metabolism: 1, 2
- Pyrimidine metabolism: 1, 1
- Polyprenyl Metabolism: 1, 0
- Heme Biosynthesis: 1, 1
- Proline Metabolism: 1, 0
- Nitrogen metabolism: 1, 10
- Anaplerotic Reactions: 1, 1
- NAD Metabolism: 1, 1
- Valine, leucine, and isoleucine metabolism: 1, 2
- Inositol phosphate metabolism: 1, 0
- Redox Metabolism: 1, 2
- UREA CYCLE: 1, 1
- Glycosphingolipid metabolism: 1, 0
- Arachidonic acid metabolism: 1, 3
- Transport, Glycosomal: 1, 0
- D-Alanine metabolism: 1, 2